Naphthalene degradation in Limosilactobacillus fermentum
Subsystem of Lactobacillus fermentum strain LfQi6 (Tjmoutinho/Lactobacillus), a genome-scale metabolic model of Limosilactobacillus fermentum. It holds 7 reactions and 7 genes.
The model file names no subsystems; reactions are grouped by the subsystem or pathway that their identifiers have in BiGG, VMH, KEGG or MetaCyc, so a group may be only a fragment of its pathway.

1. rxn04723, EC 1.2.1.-
   H2O + NAD + 3-Methylsalicylaldehyde <-> NADH + 2 H+ + 3-Methylsalicylate  (cytosol)
   Genes: 1613__SBML_DOT SBML_DOT__peg_._1156

2. (2-naphthyl)methanol:NAD+ oxidoreductase, EC 1.1.1.1
   NAD + (2-Naphthyl)methanol <-> NADH + H+ + 2-Naphthaldehyde  (cytosol)
   Genes: 1613__SBML_DOT SBML_DOT__peg_._1201 or 1613__SBML_DOT SBML_DOT__peg_._1524 or 1613__SBML_DOT SBML_DOT__peg_._1635 or 1613__SBML_DOT SBML_DOT__peg_._499 or 1613__SBML_DOT SBML_DOT__peg_._564

3. rxn04737, EC 1.2.1.-
   H2O + NAD + 2-Naphthaldehyde <-> NADH + 2 H+ + 2-Naphthoic acid  (cytosol)
   Genes: 1613__SBML_DOT SBML_DOT__peg_._1156

4. salicylaldehyde:NAD+ oxidoreductase, EC 1.2.1.-, 1.2.1.65
   H2O + NAD + Salicylaldehyde <-> NADH + 2 H+ + SALC  (cytosol)
   Genes: 1613__SBML_DOT SBML_DOT__peg_._1156

5. 1-hydroxymethylnaphthalene:NAD+ oxidoreductase, EC 1.1.1.1
   NAD + 1-Naphthalenemethanol <-> NADH + H+ + 1-Naphthaldehyde  (cytosol)
   Genes: 1613__SBML_DOT SBML_DOT__peg_._1201 or 1613__SBML_DOT SBML_DOT__peg_._1524 or 1613__SBML_DOT SBML_DOT__peg_._1635 or 1613__SBML_DOT SBML_DOT__peg_._499 or 1613__SBML_DOT SBML_DOT__peg_._564

6. rxn04727, EC 1.2.1.-
   H2O + NAD + 1-Naphthaldehyde <-> NADH + 2 H+ + 1-Naphthoic acid  (cytosol)
   Genes: 1613__SBML_DOT SBML_DOT__peg_._1156

7. rxn04744, EC 1.2.1.-
   H2O + NAD + 4-Hydroxymethylsalicylaldehyde <-> NADH + 2 H+ + 4-Hydroxymethylsalicylate  (cytosol)
   Genes: 1613__SBML_DOT SBML_DOT__peg_._1156